Tyrosine metabolism - Trypanosoma brucei gambiense
KEGG pathway tbg00350
Organism: Trypanosoma brucei gambiense (Eukaryotes > Protists > Euglenozoa > Kinetoplasts)
Derived from the reference map by orthology, which does not show that the pathway is active here.
Class: Metabolism > Amino acid metabolism

[Reactions]
  L-Tyrosine <=> 3-(4-Hydroxyphenyl)pyruvate. L-Tyrosine + 2-Oxoglutarate <=> 3-(4-Hydroxyphenyl)pyruvate + L-Glutamate (R00734, EC 2.6.1.1). Catalysed by aspartate aminotransferase, cytoplasmic: TbgDal_X4560; aspartate aminotransferase, mitochondrial: TbgDal_XI5750.
  Succinate semialdehyde => Succinate. Succinate semialdehyde + NAD+ + H2O <=> Succinate + NADH + H+ (R00713, EC 1.2.1.16). Catalysed by succinate-semialdehyde dehydrogenase / glutarate-semialdehyde dehydrogenase: TbgDal_X7560.
  Succinate semialdehyde => Succinate. Succinate semialdehyde + NADP+ + H2O <=> Succinate + NADPH + H+ (R00714, EC 1.2.1.16, 1.2.1.79). Catalysed by succinate-semialdehyde dehydrogenase / glutarate-semialdehyde dehydrogenase: TbgDal_X7560.
